One subsystem of SRR9206145.asm1 (Gibbons-Lab/2021_microbiome_course_data), a genome-scale metabolic model of an organism or community that the file does not name: 17 reactions and 24 genes.
The model file names no subsystems; reactions are grouped by the subsystem or pathway that their identifiers have in BiGG, VMH, KEGG or MetaCyc, so a group may be only a fragment of its pathway.

reaction | equation | compartment | EC | gene rule | PMID
3-sulfino-alanine transaminase (irreversible) | 3-Sulfino-L-alanine + 2-Oxoglutarate + H+ <-> 3-Sulfinopyruvate + L-Glutamate | cytosol | 2.6.1.1 | k141_119_11 or k141_89_33 | -
Alanyl aminopeptidase (cys-gly) | Cys Gly + H2O -> L-Cysteine + Glycine | cytosol | 3.4.11.1, 3.4.11.2, 3.4.11.23, 3.4.13.-, 3.4.13.18 | k141_136_41 or k141_186_12 or k141_199_14 or (k141_128_61 and k141_170_48) | -
Cysteine Desulfhydrase | L-Cysteine + H2O -> Hydrogen sulfide + Ammonium + Pyruvate | cytosol | 4.4.1.1, 4.4.1.28, 4.4.1.8 | k141_74_3 or k141_89_112 or k141_89_17 | -
Cysteine synthase | O-Acetyl-L-serine + Hydrogen sulfide -> Acetate + L-Cysteine + H+ | cytosol | 2.5.1.47, 2.5.1.65 | k141_23_7 or k141_74_3 or k141_79_11 | -
Cysteine desulfurase | L-Cysteine <-> L-Alanine + Sulfur | cytosol | - | k141_219_9 | -
Cysteine transaminase | 2-Oxoglutarate + L-Cysteine -> L-Glutamate + Mercaptopyruvate | cytosol | 2.6.1.1, 2.6.1.3 | k141_119_11 or k141_70_14 or k141_89_33 | -
Cysteine synthase | O-Acetyl-L-serine + Hydrogen sulfide -> Acetate + L-Cysteine + H+ | cytosol | 2.5.1.47, 2.5.1.65 | k141_23_7 | -
ASPA2 | 3-Sulfino-L-alanine + 2-Oxoglutarate + H+ -> 3-Sulfinopyruvate + L-Glutamate | cytosol | - | k141_119_11 | -
Sulfate adenyltransferase | ATP + GTP + H2O + Sulfate -> Adenosine 5'-phosphosulfate + GDP + Phosphate + Diphosphate | cytosol | 2.7.7.4 | k141_10_16 and k141_10_17 | -
Adenylyl-sulfate kinase | Adenosine 5'-phosphosulfate + ATP -> ADP + H+ + 3'-Phosphoadenylyl sulfate | cytosol | 2.7.1.25 | k141_10_15 or k141_10_17 or (k141_10_16 and k141_10_17) | -
Phosphoadenylyl-sulfate reductase (thioredoxin) | 3'-Phosphoadenylyl sulfate + Reduced thioredoxin -> 2 H+ + Adenosine 3',5'-bisphosphate + Sulfite + Oxidized thioredoxin | cytosol | 1.8.4.8 | k141_154_45 or k141_74_111 or k141_97_168 | -
3',5'-bisphosphate nucleotidase | H2O + Adenosine 3',5'-bisphosphate -> AMP + Phosphate | cytosol | 3.1.3.7, 3.1.3.97 | k141_10_13 | -
Sulfite reductase (NADPH2) | 5 H+ + 3 NADPH + Sulfite -> 3 H2O + Hydrogen sulfide + 3 NADP+ | cytosol | 1.8.1.2 | k141_37_3 | -
Serine O-acetyltransferase | Acetyl-CoA + L-Serine <-> O-Acetyl-L-serine + CoA | cytosol | 2.3.1.30 | k141_60_12 | -
Cysteine synthase  Thiosulfate | O-Acetyl-L-serine + Reduced thioredoxin + Thiosulfate -> Acetate + L-Cysteine + H+ + Sulfite + Oxidized thioredoxin | cytosol | 2.5.1.47, 2.5.1.49, 4.2.99.8 | k141_23_7 or k141_74_3 | -
O-acetyl-L-serine sulfhydrylase | O-Acetyl-L-serine + Thiosulfate -> Acetate + S-Sulfo-L-cysteine | cytosol | 2.5.1.47 | k141_157_29 or k141_23_7 | -
S-sulfo-L-cysteine sulfite lyase | 2 Reduced glutathione + S-Sulfo-L-cysteine -> L-Cysteine + Oxidized glutathione + H+ + Sulfite | cytosol | - | - | -

Subsystem: Cysteine Metabolism